One subsystem of Path2Models BMID000000142588, a genome-scale metabolic model of Terriglobus roseus (strain DSM 18391 / NRRL B-41598 / KBS 63): 8 reactions and 9 genes.
The model assigns no subsystems; reactions are grouped by the KEGG pathway of their KEGG reaction, so a group may be only a fragment of its pathway. Arrows are two-way because the pipeline did not curate directions.

reaction | equation | compartment | EC | gene rule | PMID
Phenethylamine:oxygen oxidoreductase (deaminating) | H2O + dioxygen + phenylethylamine ⇌ NH4(+) + hydrogen peroxide + phenylacetaldehyde | intracellular | 1.4.3.21, 1.4.3.22, 1.4.3.4, 1.4.3.6 | Terro_0820 or Terro_3592 | -
L-phenylalanine:NAD+ oxidoreductase (deaminating) | H2O + NAD(+) + L-phenylalanine ⇌ H(+) + NADH(2-) + NH4(+) + keto-phenylpyruvate | intracellular | 1.4.1.20, 1.4.1.9 | Terro_2077 or Terro_2443 or Terro_3622 or Terro_3792 | -
(S)-3-hydroxyacyl-CoA:NAD+ oxidoreductase | H(+) + NADH(2-) + 3-oxoadipyl-CoA(5-) ⇌ 3-hydroxyadipyl-CoA + NAD(+) | intracellular | 1.1.1.157, 1.1.1.35 | Terro_1469 | -
L-Phenylalanine:oxygen oxidoreductase (deaminating) | H2O + dioxygen + L-phenylalanine ⇌ NH4(+) + keto-phenylpyruvate + hydrogen peroxide | intracellular | 1.4.3.2 | Terro_2077 or Terro_2443 or Terro_3622 or Terro_3792 | -
L-Phenylalanine:2-oxoglutarate aminotransferase | 2-oxoglutarate + L-phenylalanine ⇌ keto-phenylpyruvate + L-glutamate | intracellular | 2.6.1.1, 2.6.1.24, 2.6.1.42, 2.6.1.5, 2.6.1.57, 2.6.1.58, 2.6.1.60, 2.6.1.7, 2.6.1.9 | Terro_2077 or Terro_2443 or Terro_3622 or Terro_3792 | -
L-phenylalanine:pyruvate aminotransferase | pyruvate + L-phenylalanine ⇌ keto-phenylpyruvate + L-alanine zwitterion | intracellular | 2.6.1.58 | Terro_2077 or Terro_2443 or Terro_3622 or Terro_3792 | -
N-Benzoylglycine amidohydrolase | benzoate + glycine ⇌ N-benzoylglycine + H2O | intracellular | 3.5.1.32 | Terro_0899 | -
L-Phenylalanine:oxygen 2-oxidoreductase (decarboxylating) | dioxygen + L-phenylalanine ⇌ CO(2) + 2-phenylacetamide | intracellular | 1.11.1.21, 1.11.1.7 | Terro_1759 | -

Subsystem: Phenylalanine metabolism